A KEGG organism pathway
Organism: Dehalobacter sp. TBBPA1 (Prokaryotes > Bacteria > Clostridia > Dehalobacter)
Derived from the reference map by orthology, which does not show that the pathway is active here.
Only part of this genome's gene assignments is listed here.

## Reaction sequence 1 (genes listed for only part of it)
1. ADP <=> dADP. Reaction R02017.
2. dADP <=> dATP. ATP + dADP <=> ADP + dATP (R01137, EC 2.7.4.6). Catalysed by nucleoside-diphosphate kinase: ndk (AB3489_00580).
3. New starting compound: GDP <=> dGDP. Reaction R02019.
4. dGDP <=> dGTP. ATP + dGDP <=> ADP + dGTP (R01857, EC 2.7.4.6). Catalysed by nucleoside-diphosphate kinase: ndk.
5. New starting compound: CDP <=> dCDP. Reaction R02024.
6. dCDP <=> dCTP. ATP + dCDP <=> ADP + dCTP (R02326, EC 2.7.4.6). Catalysed by nucleoside-diphosphate kinase: ndk.
7. New starting compound: UDP <=> dUDP. Reaction R02018.
8. dUDP <=> dUTP. ATP + dUDP <=> ADP + dUTP (R02331, EC 2.7.4.6). Catalysed by nucleoside-diphosphate kinase: ndk.

## Reaction sequence 2 (genes listed for only part of it)
1. IMP <=> Xanthosine 5'-phosphate. Reaction R01130.
2. Xanthosine 5'-phosphate <=> GMP. ATP + Xanthosine 5'-phosphate + Ammonia <=> AMP + Diphosphate + GMP (R01230, EC 6.3.5.2). Catalysed by GMP synthase (glutamine-hydrolysing): guaA (AB3489_03360). Alternatively: ATP + Xanthosine 5'-phosphate + L-Glutamine + H2O <=> AMP + Diphosphate + GMP + L-Glutamate (R01231, EC 6.3.5.2). Catalysed by GMP synthase (glutamine-hydrolysing): guaA.
3. GMP <=> GDP. Reaction R00332.
4. GDP <=> GTP. ATP + GDP <=> ADP + GTP (R00330, EC 2.7.4.6). Catalysed by nucleoside-diphosphate kinase: ndk.

## Further reactions
Fumarate <=> (S)-Malate. (S)-Malate <=> Fumarate + H2O (R01082, EC 4.2.1.2). Catalysed by fumarate hydratase subunit beta: AB3489_13010.
2-Oxoglutarate <=> L-Glutamate. L-Glutamate + NADP+ + H2O <=> 2-Oxoglutarate + Ammonia + NADPH + H+ (R00248, EC 1.4.1.13). Catalysed by glutamate synthase (NADPH) large chain: gltB (AB3489_03110).
L-Methionine <=> S-Adenosyl-L-methionine. Orthophosphate + Diphosphate + S-Adenosyl-L-methionine <=> ATP + L-Methionine + H2O (R00177, EC 2.5.1.6). Catalysed by S-adenosylmethionine synthetase: metK (AB3489_04090).
Cobalt-sirohydrochlorin <=> Cobalt-factor III. Cobalt-sirohydrochlorin + S-Adenosyl-L-methionine <=> Cobalt-factor III + S-Adenosyl-L-homocysteine (R05808, EC 2.1.1.151). Catalysed by precorrin-2/cobalt-factor-2 C20-methyltransferase: cobI (AB3489_14490).
Cobalt-precorrin 5B <=> Cobalt-precorrin 6. Cobalt-precorrin 5B + S-Adenosyl-L-methionine <=> Cobalt-precorrin 6 + S-Adenosyl-L-homocysteine (R07773, EC 2.1.1.195). Catalysed by cobalt-precorrin-5B (C1)-methyltransferase: cbiD (AB3489_14495).
2-(Formamido)-N1-(5'-phosphoribosyl)acetamidine <=> Aminoimidazole ribotide. ATP + 2-(Formamido)-N1-(5'-phosphoribosyl)acetamidine <=> ADP + Orthophosphate + Aminoimidazole ribotide (R04208, EC 6.3.3.1). Catalysed by phosphoribosylformylglycinamidine cyclo-ligase: purM (AB3489_10140).
Phosphoenolpyruvate <=> Pyruvate. ATP + Pyruvate <=> ADP + Phosphoenolpyruvate (R00200, EC 2.7.1.40). Catalysed by pyruvate kinase: pyk (AB3489_07875).
Precorrin 2 <=> Precorrin 3A. S-Adenosyl-L-methionine + Precorrin 2 <=> S-Adenosyl-L-homocysteine + Precorrin 3A + H+ (R03948, EC 2.1.1.130). Catalysed by precorrin-2/cobalt-factor-2 C20-methyltransferase: cobI.
3-(Imidazol-4-yl)-2-oxopropyl phosphate <=> L-Histidinol phosphate. L-Histidinol phosphate + 2-Oxoglutarate <=> 3-(Imidazol-4-yl)-2-oxopropyl phosphate + L-Glutamate (R03243, EC 2.6.1.9). Catalysed by histidinol-phosphate aminotransferase: hisC (AB3489_04150).
L-Glutamate <=> L-Glutamyl-tRNA(Glu). tRNA(Glu) + L-Glutamate + ATP <=> L-Glutamyl-tRNA(Glu) + Diphosphate + AMP (R05578, EC 6.1.1.24). Catalysed by nondiscriminating glutamyl-tRNA synthetase: gltX (AB3489_02045).
7-Carboxy-7-carbaguanine <=> 7-Cyano-7-carbaguanine. 2 ATP + Ammonia + 7-Carboxy-7-carbaguanine <=> 2 AMP + 2 Diphosphate + 7-Cyano-7-carbaguanine (R09978, EC 6.3.4.20). Catalysed by 7-cyano-7-deazaguanine synthase: queC (AB3489_13740).
2-Dehydro-3-deoxy-D-arabino-heptonate 7-phosphate <=> 3-Dehydroquinate. 2-Dehydro-3-deoxy-D-arabino-heptonate 7-phosphate <=> 3-Dehydroquinate + Orthophosphate (R03083, EC 4.2.3.4). Catalysed by 3-dehydroquinate synthase: aroB (AB3489_08735).
2-Oxo-3-hydroxy-4-phosphobutanoate <=> O-Phospho-4-hydroxy-L-threonine. O-Phospho-4-hydroxy-L-threonine + 2-Oxoglutarate <=> 2-Oxo-3-hydroxy-4-phosphobutanoate + L-Glutamate (R05085, EC 2.6.1.52). Catalysed by phosphoserine aminotransferase: serC (AB3489_00680).
Orotate + 5-Phospho-alpha-D-ribose 1-diphosphate <=> Orotidine 5'-phosphate. Orotidine 5'-phosphate + Diphosphate <=> Orotate + 5-Phospho-alpha-D-ribose 1-diphosphate (R01870, EC 2.4.2.10). Catalysed by orotate phosphoribosyltransferase: pyrE (AB3489_04040).
dTMP <=> dTDP. ATP + dTMP <=> ADP + dTDP (R02094, EC 2.7.4.9). Catalysed by dTMP kinase: tmk (AB3489_06630).
dTDP <=> dTTP. ATP + dTDP <=> ADP + dTTP (R02093, EC 2.7.4.6). Catalysed by nucleoside-diphosphate kinase: ndk.
L-Tyrosine <=> 3-(4-Hydroxyphenyl)pyruvate. L-Tyrosine + 2-Oxoglutarate <=> 3-(4-Hydroxyphenyl)pyruvate + L-Glutamate (R00734, EC 2.6.1.9). Catalysed by histidinol-phosphate aminotransferase: hisC.
ADP <=> ATP. ATP + NDP <=> ADP + Nucleoside triphosphate (R00331, EC 2.7.4.6). Catalysed by nucleoside-diphosphate kinase: ndk.
UDP <=> UTP. ATP + UDP <=> ADP + UTP (R00156, EC 2.7.4.6). Catalysed by nucleoside-diphosphate kinase: ndk.
CTP <=> CDP. ATP + CDP <=> ADP + CTP (R00570, EC 2.7.4.6). Catalysed by nucleoside-diphosphate kinase: ndk.
UDP-alpha-D-galactose <=> UDP-glucose. UDP-glucose <=> UDP-alpha-D-galactose (R00291, EC 5.1.3.2). Catalysed by UDP-glucose 4-epimerase: galE (AB3489_05430).
3-Phosphonooxypyruvate <=> O-Phospho-L-serine. O-Phospho-L-serine + 2-Oxoglutarate <=> 3-Phosphonooxypyruvate + L-Glutamate (R04173, EC 2.6.1.52). Catalysed by phosphoserine aminotransferase: serC.
Phenylpyruvate <=> L-Phenylalanine. L-Phenylalanine + 2-Oxoglutarate <=> Phenylpyruvate + L-Glutamate (R00694, EC 2.6.1.9). Catalysed by histidinol-phosphate aminotransferase: hisC.
Fe-coproporphyrin III <=> Heme. Fe-coproporphyrin III + 2 S-Adenosyl-L-methionine <=> Heme + 2 CO2 + 2 5'-Deoxyadenosine + 2 L-Methionine (R12002, EC 1.3.98.6). Catalysed by AdoMet-dependent heme synthase: nirJ2 (AB3489_05660).
D-Ribose 5-phosphate + D-Glyceraldehyde 3-phosphate + L-Glutamine <=> Pyridoxal phosphate. D-Ribose 5-phosphate + D-Glyceraldehyde 3-phosphate + L-Glutamine <=> Pyridoxal phosphate + L-Glutamate + 3 H2O + Orthophosphate (R10089, EC 4.3.3.6). Catalysed by pyridoxal 5'-phosphate synthase pdxS subunit: pdxS (AB3489_00035), pdxS (AB3489_02710).
2-Oxoglutarate <=> L-Glutamate. 2 L-Glutamate + NADP+ <=> L-Glutamine + 2-Oxoglutarate + NADPH + H+ (R00114, EC 1.4.1.13). Catalysed by glutamate synthase (NADPH) large chain: gltB.
Phosphoenolpyruvate <=> Pyruvate. Nucleoside triphosphate + Pyruvate <=> NDP + Phosphoenolpyruvate (R02320, EC 2.7.1.40). Catalysed by pyruvate kinase: pyk.
GDP <=> GTP. GTP + Pyruvate <=> GDP + Phosphoenolpyruvate (R00430, EC 2.7.1.40). Catalysed by pyruvate kinase: pyk.
Guanine <=> GMP. GMP + Diphosphate <=> Guanine + 5-Phospho-alpha-D-ribose 1-diphosphate (R01229, EC 2.4.2.8). Catalysed by hypoxanthine phosphoribosyltransferase: hpt (AB3489_03355), hpt (AB3489_05310).
Xanthine <=> Xanthosine 5'-phosphate. Xanthosine 5'-phosphate + Diphosphate <=> Xanthine + 5-Phospho-alpha-D-ribose 1-diphosphate (R02142, EC 2.4.2.8). Catalysed by hypoxanthine phosphoribosyltransferase: hpt.
dATP <=> dADP. dATP + Pyruvate <=> dADP + Phosphoenolpyruvate (R01138, EC 2.7.1.40). Catalysed by pyruvate kinase: pyk.
IMP <=> Hypoxanthine. IMP + Diphosphate <=> Hypoxanthine + 5-Phospho-alpha-D-ribose 1-diphosphate (R01132, EC 2.4.2.8). Catalysed by hypoxanthine phosphoribosyltransferase: hpt.
dUDP <=> dUMP. ATP + dUMP <=> ADP + dUDP (R02098, EC 2.7.4.9). Catalysed by dTMP kinase: tmk.
dGDP <=> dGTP. dGTP + Pyruvate <=> dGDP + Phosphoenolpyruvate (R01858, EC 2.7.1.40). Catalysed by pyruvate kinase: pyk.
N-Carbamoylputrescine <=> Putrescine. N-Carbamoylputrescine + H2O <=> Putrescine + CO2 + Ammonia (R01152, EC 3.5.1.53). Catalysed by N-carbamoylputrescine amidase: aguB (AB3489_07520).
ITP <=> IDP. ATP + IDP <=> ADP + ITP (R00722, EC 2.7.4.6). Catalysed by nucleoside-diphosphate kinase: ndk.
L-Glutamyl-tRNA(Gln) <=> L-Glutamate. ATP + L-Glutamate + tRNA(Gln) <=> AMP + Diphosphate + L-Glutamyl-tRNA(Gln) (R03651, EC 6.1.1.24). Catalysed by nondiscriminating glutamyl-tRNA synthetase: gltX.

## Other genes on the map
atpA (AB3489_14200): F-type H+/Na+-transporting ATPase subunit alpha [K02111; EC 7.1.2.2, 7.2.2.1]

Name of this pathway: Metabolic pathways - Dehalobacter sp. TBBPA1
KEGG pathway deht01100
Class: Pathway map
